Butanoate metabolism in Streptomyces coelicolor A3(2)
Subsystem of modelS_glutamate_glutamine_change_6_ASNS1_chnage_dir_180917 (sulheim/iKS1317), a genome-scale metabolic model of Streptomyces coelicolor A3(2). It holds 3 reactions and 6 genes.
The model file names no subsystems; reactions are grouped by the subsystem or pathway that their identifiers have in BiGG, VMH, KEGG or MetaCyc, so a group may be only a fragment of its pathway.

- NAD+ + (R)-3-Hydroxybutanoate <=> H+ + NADH + Acetoacetate in the cytoplasm. (R)-3-Hydroxybutanoate:NAD+ oxidoreductase (EC 1.1.1.30), encoded by SCO1012.
- H2O + CO2 <=> H+ + Bicarbonate in the cytoplasm. HCO3 equilibration reaction (EC 4.2.1.1), encoded by SCO2093 or SCO3562 or SCO3721 or SCO6055.
- Maleic acid => Fumarate in the cytoplasm. Maleate cis-trans-isomerase, encoded by SCO2823.

Genes: SCO1012, SCO2093, SCO3562, SCO3721, SCO6055, SCO2823